One subsystem of SRR9220518.asm1 (Gibbons-Lab/2021_microbiome_course_data), a genome-scale metabolic model of an organism or community that the file does not name: 24 reactions.
The model file names no subsystems; reactions are grouped by the subsystem or pathway that their identifiers have in BiGG, VMH, KEGG or MetaCyc, so a group may be only a fragment of its pathway.

- 1,4-alpha-D-glucan [extracellular space] -> 1,4-alpha-D-glucan [periplasm]. 1,4-alpha-D-glucan transport via diffusion (extracellular to periplasm) irreversible (EC 2.4.1.161), no gene assigned.
- 2,5-diketo-D-gluconate [extracellular space] <-> 2,5-diketo-D-gluconate [periplasm]. 2 5 diketo D gluconate transport via diffusion  extracellular to periplasm, no gene assigned.
- 3-Oxoadipate [extracellular space] <-> 3-Oxoadipate [periplasm]. 3OXOADPt LPAREN ex RPAREN, no gene assigned.
- 3,4-Dihydroxybenzoate [extracellular space] <-> 3,4-Dihydroxybenzoate [periplasm]. Protocatechuate outher membrane transport, no gene assigned.
- 4-Hydroxybenzoate [extracellular space] <-> 4-Hydroxybenzoate [periplasm]. 4-Hydroxybenzoate transport (extracellular), no gene assigned.
- 4 Oxopentanoate [extracellular space] <-> 4 Oxopentanoate [periplasm]. 4 Oxopentanoate transport via diffusion, no gene assigned.
- Adenosine [extracellular space] <-> Adenosine [periplasm]. Adenosine transport via diffusion (extracellular to periplasm), no gene assigned.
- Benzyl alcohol [periplasm] <-> Benzyl alcohol [extracellular space]. Benzyl alcohol transport via diffusion (extraorganism to periplasm), no gene assigned.
- Carbon monoxide [extracellular space] <-> Carbon monoxide [periplasm]. Co transport via diffusion (extracellular to periplasm), spontaneous (no gene).
- Creatine cytosol [extracellular space] <-> Creatine cytosol [periplasm]. Creatine transport via diffusion  extracellular to periplasm, no gene assigned.
- Creatinine [extracellular space] <-> Creatinine [periplasm]. Creatinine transport via diffusion  extracellular to periplasm, no gene assigned.
- Fe(III)dicitrate [extracellular space] + H+ [periplasm] -> Fe(III)dicitrate [periplasm] + H+ [cytosol]. Ferric-dicitrate transport via ton system (extracellular), no gene assigned.
- Fe-enterobactin [extracellular space] + H+ [periplasm] -> Fe-enterobactin [periplasm] + H+ [cytosol]. Fe-enterobactin transport via ton system (extracellular), no gene assigned.
- Glutarate [extracellular space] <-> Glutarate [periplasm]. Glutarate transport via diffusion  extracellular to periplasm, no gene assigned.
- Bicarbonate [extracellular space] <-> Bicarbonate [periplasm]. Bicarbonate transport via diffusion (extracellular to periplasm), no gene assigned.
- Maltose [extracellular space] -> Maltose [periplasm]. MaltoseMaltotriose transport via diffusion (extracellular to periplasm) irreversible, no gene assigned.
- Phenylethyl alcohol [extracellular space] <-> Phenylethyl alcohol [periplasm]. Phenylethanol transport difusion, no gene assigned.
- 3 hydroxydecanoic acid [periplasm] <-> 3 hydroxydecanoic acid [extracellular space]. R 3 Hydroxy acid transport diffusion C100  extracellular to periplasm, no gene assigned.
- 3 Hydroxy 4Z decenic acid [periplasm] <-> 3 Hydroxy 4Z decenic acid [extracellular space]. R 3 Hydroxy acid transport diffusion C101  extracellular to periplasm, no gene assigned.
- 3 Hydroxytetradecanoic acid [periplasm] <-> 3 Hydroxytetradecanoic acid [extracellular space]. R 3 Hydroxy acid transport diffusion C140  extracellularperiplasm, no gene assigned.
- 3 hydroxyhexanoic acid [periplasm] <-> 3 hydroxyhexanoic acid [extracellular space]. R 3 Hydroxy acid transport diffusion C60  extracellular to periplasm, no gene assigned.
- H+ [periplasm] + Salmochelin-S4-Fe-III [extracellular space] -> H+ [cytosol] + Salmochelin-S4-Fe-III [periplasm]. Salmochelin S4 Fe III transport via ton system extracellular, no gene assigned.
- 2 4 6 Trinitrotoluene [extracellular space] -> 2 4 6 Trinitrotoluene [periplasm]. Trinitrotoluene transport via diffusion  extracellular to periplasm  irreversible, no gene assigned.
- Uridine [extracellular space] <-> Uridine [periplasm]. Uridine transport via diffusion (extracellular to periplasm), no gene assigned.

Subsystem: Transport, Outer Membrane